A KEGG organism pathway
Organism: Aminobacterium colombiense (Prokaryotes > Bacteria > Synergistota > Aminobacterium) (part 5 of 5)
The steps and any description are KEGG's general ones. This genome's genes are matched to them by orthology.

Further reactions
Undecaprenyl-diphospho-N-acetylmuramoyl-L-alanyl-D-glutamyl-meso-2,6-diaminopimeloyl-D-alanyl-D-alanine <=> Undecaprenyl-diphospho-N-acetylmuramoyl-(N-acetylglucosamine)-L-alanyl-D-glutamyl-meso-2,6-diaminopimeloyl-D-alanyl-D-alanine. Undecaprenyl-diphospho-N-acetylmuramoyl-L-alanyl-D-glutamyl-meso-2,6-diaminopimeloyl-D-alanyl-D-alanine + UDP-N-acetyl-alpha-D-glucosamine <=> Undecaprenyl-diphospho-N-acetylmuramoyl-(N-acetylglucosamine)-L-alanyl-D-glutamyl-meso-2,6-diaminopimeloyl-D-alanyl-D-alanine + UDP (R05032, EC 2.4.1.227). Catalysed by UDP-N-acetylglucosamine--N-acetylmuramyl-(pentapeptide) pyrophosphoryl-undecaprenol N-acetylglucosamine transferase: Amico_0819.
UDP-glucose <=> D-Glucose 1-phosphate. UDP-glucose + H2O <=> UMP + D-Glucose 1-phosphate (R00287, EC 3.6.1.9). Catalysed by nucleoside triphosphate diphosphatase: Amico_0750.
D-Glucose + ADP-glucose <=> alpha,alpha-Trehalose. ADP-glucose + D-Glucose <=> alpha,alpha-Trehalose + ADP (R08946, EC 2.4.1.245). Catalysed by trehalose synthase: Amico_0248.
UDP-glucose <=> alpha,alpha'-Trehalose 6-phosphate. UDP-glucose + alpha-D-Glucose 6-phosphate <=> UDP + alpha,alpha'-Trehalose 6-phosphate (R02737, EC 2.4.1.15). Catalysed by trehalose 6-phosphate synthase/phosphatase: Amico_0249.
alpha,alpha'-Trehalose 6-phosphate <=> alpha,alpha-Trehalose. alpha,alpha'-Trehalose 6-phosphate + H2O <=> alpha,alpha-Trehalose + Orthophosphate (R02778, EC 3.1.3.12). Catalysed by trehalose 6-phosphate phosphatase: Amico_1244; trehalose 6-phosphate synthase/phosphatase: Amico_0249.
UDP-glucose <=> alpha,alpha-Trehalose. UDP-glucose + D-Glucose <=> alpha,alpha-Trehalose + UDP (R11306, EC 2.4.1.245). Catalysed by trehalose synthase: Amico_0248.
Nicotinate D-ribonucleotide <=> Nicotinate. Nicotinate D-ribonucleotide + Diphosphate + ADP + Orthophosphate <=> Nicotinate + 5-Phospho-alpha-D-ribose 1-diphosphate + ATP + H2O + H+ (R01724, EC 6.3.4.21). Catalysed by nicotinate phosphoribosyltransferase: Amico_0297.
Nicotinate <=> Nicotinamide. Nicotinamide + H2O <=> Nicotinate + Ammonia (R01268, EC 3.5.1.19). Catalysed by nicotinamidase/pyrazinamidase: Amico_1249.
Nicotinate D-ribonucleotide <=> Deamino-NAD+. Deamino-NAD+ + H2O <=> AMP + Nicotinate D-ribonucleotide (R03004, EC 3.6.1.22, 3.6.1.9). Catalysed by NAD+ diphosphatase: Amico_1821; nucleoside triphosphate diphosphatase: Amico_0750.
Nicotinate D-ribonucleotide <=> Nicotinate D-ribonucleoside. Nicotinate D-ribonucleotide + H2O <=> Nicotinate D-ribonucleoside + Orthophosphate (R03346, EC 3.1.3.5). Catalysed by 5'/3'-nucleotidase: Amico_1175; 5'-nucleotidase / UDP-sugar diphosphatase: Amico_1571.
Nicotinate D-ribonucleoside <=> Nicotinate. Nicotinate D-ribonucleoside + Orthophosphate <=> Nicotinate + alpha-D-Ribose 1-phosphate + H+ (R02295, EC 2.4.2.1). Catalysed by purine-nucleoside phosphorylase: Amico_1013.
NAD+ <=> NADP+. ATP + NAD+ <=> ADP + NADP+ (R00104, EC 2.7.1.23). Catalysed by NAD+ kinase: Amico_0848.
NAD+ <=> Nicotinamide. NAD+ + Histone N6-acetyl-L-lysine + H2O <=> Nicotinamide + Histone-L-lysine + O-Acetyl-ADP-ribose + H+ (R10633, EC 2.3.1.286). Catalysed by NAD-dependent protein deacetylase/lipoamidase: Amico_0395, Amico_1280.
NAD+ <=> Nicotinamide. NAD+ + Protein N6-acetyl-L-lysine + H2O <=> Nicotinamide + Protein lysine + O-Acetyl-ADP-ribose + H+ (R10634, EC 2.3.1.286). Catalysed by NAD-dependent protein deacetylase/lipoamidase: Amico_0395, Amico_1280.
dGDP <=> dGTP. dGTP + Pyruvate <=> dGDP + Phosphoenolpyruvate (R01858, EC 2.7.1.40). Catalysed by pyruvate kinase: Amico_0733.
dGDP <=> dGMP. ATP + dGMP <=> ADP + dGDP (R02090, EC 2.7.4.8). Catalysed by guanylate kinase: Amico_1084.
dCDP <=> dCMP. ATP + dCMP <=> ADP + dCDP (R01665, EC 2.7.4.25). Catalysed by CMP/dCMP kinase: Amico_1089.
L-Alanine <=> D-Alanine (R00401, EC 5.1.1.1). Catalysed by alanine racemase: Amico_0212, Amico_1389.
Formylmethanofuran <=> Formate. Formylmethanofuran + H2O <=> Formate + Methanofuran (R08060, EC 1.2.7.12). Catalysed by formylmethanofuran dehydrogenase subunit E: Amico_0056.
Formate <=> CO2. Formate + NAD+ <=> H+ + CO2 + NADH (R00519, EC 1.17.1.9). Catalysed by formate dehydrogenase major subunit: Amico_1555.
Formyl-CoA + Oxalate <=> Oxalyl-CoA + Formate. Formyl-CoA + Oxalate <=> Formate + Oxalyl-CoA (R07290, EC 2.8.3.16). Catalysed by formyl-CoA transferase: Amico_1323.
L-Citrulline <=> L-Arginine. L-Arginine + H2O <=> L-Citrulline + Ammonia (R00552, EC 3.5.3.6). Catalysed by arginine deiminase: Amico_1224.
Indole <=> L-Tryptophan. L-Serine + Indole <=> L-Tryptophan + H2O (R00674, EC 4.2.1.20). Catalysed by tryptophan synthase beta chain: Amico_0526.
O-Phospho-L-serine <=> L-Cysteine. O-Phospho-L-serine + Hydrogen sulfide <=> L-Cysteine + Orthophosphate (R07274, EC 2.5.1.47). Catalysed by cysteine synthase: Amico_0096, Amico_0198.
Thymine <=> Thymidine. Thymidine + Orthophosphate <=> Thymine + 2-Deoxy-D-ribose 1-phosphate (R01570, EC 2.4.2.2). Catalysed by pyrimidine-nucleoside phosphorylase: Amico_1012; purine/pyrimidine-nucleoside phosphorylase: Amico_1762.
dTTP <=> dTMP. dTTP + H2O <=> dTMP + Diphosphate (R11323, EC 3.6.1.9, 3.6.1.-). Catalysed by nucleoside triphosphate diphosphatase: Amico_0750; nucleoside triphosphate pyrophosphatase: Amico_1464.
Thymidine <=> dTMP. dTMP + H2O <=> Thymidine + Orthophosphate (R01569, EC 3.1.3.5). Catalysed by 5'/3'-nucleotidase: Amico_1175; 5'-nucleotidase / UDP-sugar diphosphatase: Amico_1571.
Biotin <=> Biotinyl-5'-AMP. ATP + Biotin <=> Diphosphate + Biotinyl-5'-AMP (R01074, EC 6.3.4.15). Catalysed by BirA family transcriptional regulator, biotin operon repressor / biotin---[acetyl-CoA-carboxylase] ligase: Amico_0039.
Biotinyl-5'-AMP <=> Holo-[carboxylase]. Biotinyl-5'-AMP + Apo-[carboxylase] <=> AMP + Holo-[carboxylase] (R05145, EC 6.3.4.15). Catalysed by BirA family transcriptional regulator, biotin operon repressor / biotin---[acetyl-CoA-carboxylase] ligase: Amico_0039.
(S)-Allantoin <=> (R)(-)-Allantoin (R03925, EC 5.1.99.3). Catalysed by allantoin racemase: Amico_1833.
Allantoate <=> (S)-Ureidoglycine. Allantoate + H2O <=> (S)-Ureidoglycine + Ammonia + CO2 (R02423, EC 3.5.3.9). Catalysed by allantoate deiminase: Amico_1004.
Maltose <=> D-Glucose. Amylose + n D-Glucose <=> n Maltose (R05196, EC 2.4.1.25). Catalysed by 4-alpha-glucanotransferase: Amico_0234.
S-Adenosyl-L-homocysteine <=> S-Inosyl-L-homocysteine. S-Adenosyl-L-homocysteine + H2O <=> S-Inosyl-L-homocysteine + Ammonia (R00193, EC 3.5.4.28). Catalysed by 5-methylthioadenosine/S-adenosylhomocysteine deaminase: Amico_1030.
Trimethylamine <=> Betaine. Acetyl phosphate + Trimethylamine + Thioredoxin disulfide + H2O <=> Betaine + Orthophosphate + Thioredoxin (R07228, EC 1.21.4.4). Catalysed by glycine/sarcosine/betaine reductase complex component A: Amico_1395, Amico_1396; glycine/sarcosine/betaine reductase complex component C subunit alpha: Amico_1391; glycine/sarcosine/betaine reductase complex component C subunit beta: Amico_1392.
Molybdoenzyme molybdenum cofactor <=> Cytidylyl molybdenum cofactor. Molybdoenzyme molybdenum cofactor + CTP <=> Cytidylyl molybdenum cofactor + Diphosphate (R11582, EC 2.7.7.76). Catalysed by molybdenum cofactor cytidylyltransferase: Amico_0904.
5-Oxoproline <=> L-Glutamate. ATP + 5-Oxoproline + 2 H2O <=> ADP + Orthophosphate + L-Glutamate (R00251, EC 3.5.2.9). Catalysed by 5-oxoprolinase (ATP-hydrolysing) subunit A: Amico_0498.
Propanoate <=> Propanoyl-CoA. ATP + Propanoate + CoA <=> ADP + Orthophosphate + Propanoyl-CoA (R00920, EC 6.2.1.13). Catalysed by acetate---CoA ligase (ADP-forming): Amico_0560.
Propanoate <=> Propanoyl phosphate. ATP + Propanoate <=> ADP + Propanoyl phosphate (R01353, EC 2.7.2.1). Catalysed by acetate kinase: Amico_1071.
D-Tagatose 6-phosphate <=> D-Tagatose 1,6-bisphosphate. D-Tagatose 6-phosphate + ATP <=> D-Tagatose 1,6-bisphosphate + ADP (R03236, EC 2.7.1.11). Catalysed by 6-phosphofructokinase 1: Amico_1481.
D-Tagatose 6-phosphate <=> D-Tagatose 1,6-bisphosphate. CTP + D-Tagatose 6-phosphate <=> CDP + D-Tagatose 1,6-bisphosphate (R03237, EC 2.7.1.11). Catalysed by 6-phosphofructokinase 1: Amico_1481.
D-Tagatose 6-phosphate <=> D-Tagatose 1,6-bisphosphate. UTP + D-Tagatose 6-phosphate <=> UDP + D-Tagatose 1,6-bisphosphate (R03238, EC 2.7.1.11). Catalysed by 6-phosphofructokinase 1: Amico_1481.
D-Tagatose 6-phosphate <=> D-Tagatose 1,6-bisphosphate. ITP + D-Tagatose 6-phosphate <=> IDP + D-Tagatose 1,6-bisphosphate (R03239, EC 2.7.1.11). Catalysed by 6-phosphofructokinase 1: Amico_1481.
myo-Inositol 4-phosphate <=> myo-Inositol. myo-Inositol 4-phosphate + H2O <=> myo-Inositol + Orthophosphate (R01186, EC 3.1.3.25). Catalysed by myo-inositol-1(or 4)-monophosphatase: Amico_0037.
Creatinine <=> Creatine. Creatinine + H2O <=> Creatine (R01884, EC 3.5.2.10). Catalysed by creatinine amidohydrolase: Amico_0022.
3'-Phosphoadenylyl sulfate <=> Adenylyl sulfate. 3'-Phosphoadenylyl sulfate + H2O <=> Adenylyl sulfate + Orthophosphate (R00508, EC 3.1.3.7). Catalysed by bifunctional oligoribonuclease and PAP phosphatase NrnA: Amico_0969.
sn-Glycerol 3-phosphate <=> Glycerone phosphate. sn-Glycerol 3-phosphate + NAD+ <=> Glycerone phosphate + NADH + H+ (R00842, EC 1.1.1.94). Catalysed by glycerol-3-phosphate dehydrogenase (NAD(P)+): Amico_1622.
sn-Glycerol 3-phosphate <=> Glycerone phosphate. sn-Glycerol 3-phosphate + NADP+ <=> Glycerone phosphate + NADPH + H+ (R00844, EC 1.1.1.94). Catalysed by glycerol-3-phosphate dehydrogenase (NAD(P)+): Amico_1622.
sn-Glycerol 3-phosphate <=> 1-Acyl-sn-glycerol 3-phosphate. Acyl phosphate + sn-Glycerol 3-phosphate <=> 1-Acyl-sn-glycerol 3-phosphate + Orthophosphate (R12241, EC 2.3.1.275). Catalysed by acyl phosphate:glycerol-3-phosphate acyltransferase: Amico_0561.
1,2-Diacyl-sn-glycerol <=> 3-D-Glucosyl-1,2-diacylglycerol. UDP-glucose + 1,2-Diacyl-sn-glycerol <=> UDP + 3-D-Glucosyl-1,2-diacylglycerol (R02689, EC 2.4.1.315). Catalysed by processive 1,2-diacylglycerol beta-glucosyltransferase: Amico_0052.
3-D-Glucosyl-1,2-diacylglycerol <=> Diglucosyldiacylglycerol. 3-D-Glucosyl-1,2-diacylglycerol + UDP-glucose <=> Diglucosyldiacylglycerol + UDP (R04377, EC 2.4.1.315). Catalysed by processive 1,2-diacylglycerol beta-glucosyltransferase: Amico_0052.
CDP-diacylglycerol <=> Phosphatidylglycerophosphate. CDP-diacylglycerol + sn-Glycerol 3-phosphate <=> CMP + Phosphatidylglycerophosphate (R01801, EC 2.7.8.5). Catalysed by CDP-diacylglycerol---glycerol-3-phosphate 3-phosphatidyltransferase: Amico_1428.
Phosphatidylglycerophosphate <=> Phosphatidylglycerol. Phosphatidylglycerophosphate + H2O <=> Phosphatidylglycerol + Orthophosphate (R02029, EC 3.1.3.27). Catalysed by phosphatidylglycerophosphatase A: Amico_0391.
Cardiolipin <=> Phosphatidylglycerol. 2 Phosphatidylglycerol <=> Cardiolipin + Glycerol (R07390, EC 2.7.8.-). Catalysed by cardiolipin synthase A/B: Amico_0941.
D-Glucose 6-phosphate <=> D-Glucose. ATP + D-Glucose <=> ADP + D-Glucose 6-phosphate (R00299, EC 2.7.1.2). Catalysed by glucokinase: Amico_0344.
D-Glucose 6-phosphate <=> D-Fructose 6-phosphate (R00771, EC 5.3.1.9). Catalysed by glucose-6-phosphate isomerase: Amico_1366.
Glutathione <=> Cys-Gly. Glutathione + H2O <=> Cys-Gly + L-Glutamate (R00494, EC 3.4.19.13). Catalysed by gamma-glutamyltranspeptidase / glutathione hydrolase: Amico_1696.
Cys-Gly <=> Glycine + L-Cysteine. Cys-Gly + H2O <=> L-Cysteine + Glycine (R00899, EC 3.4.11.1). Catalysed by leucyl aminopeptidase: Amico_1649.
Glutathione <=> (5-L-Glutamyl)-L-amino acid. Glutathione + L-Amino acid <=> Cys-Gly + (5-L-Glutamyl)-L-amino acid (R01262, EC 2.3.2.2). Catalysed by gamma-glutamyltranspeptidase / glutathione hydrolase: Amico_1696.
R-S-Glutathione <=> R-S-Cysteinylglycine. R-S-Glutathione + H2O <=> R-S-Cysteinylglycine + L-Glutamate (R03916, EC 2.3.2.2). Catalysed by gamma-glutamyltranspeptidase / glutathione hydrolase: Amico_1696.
R-S-Cysteinylglycine <=> S-Substituted L-cysteine. R-S-Cysteinylglycine + H2O <=> S-Substituted L-cysteine + Glycine (R04951, EC 3.4.11.1). Catalysed by leucyl aminopeptidase: Amico_1649.
L-Fuculose 1-phosphate <=> Glycerone phosphate. L-Fuculose 1-phosphate <=> Glycerone phosphate + (S)-Lactaldehyde (R02262, EC 4.1.2.17). Catalysed by L-fuculose-phosphate aldolase: Amico_0500.
Nitroalkane <=> Nitrite. Ethylnitronate + Oxygen + Reduced FMN <=> Acetaldehyde + Nitrite + FMN + H2O (R00025, EC 1.13.12.16). Catalysed by nitronate monooxygenase: Amico_0151.
4-Hydroxy-2-oxoglutarate <=> Glyoxylate. 4-Hydroxy-2-oxoglutarate <=> Pyruvate + Glyoxylate (R00470, EC 4.1.3.16, 4.1.3.42). Catalysed by 2-dehydro-3-deoxyphosphogluconate aldolase / (4S)-4-hydroxy-2-oxoglutarate aldolase: Amico_1665, Amico_1672; 4-hydroxy-2-oxoglutarate aldolase: Amico_1829.
L-Asparagine <=> L-Aspartate. L-Asparagine + H2O <=> L-Aspartate + Ammonia (R00485, EC 3.5.1.1). Catalysed by L-asparaginase: Amico_0548.
ITP <=> IMP. ITP + H2O <=> IMP + Diphosphate (R00720, EC 3.6.1.66). Catalysed by XTP/dITP diphosphohydrolase: Amico_0295; nucleoside triphosphate diphosphatase: Amico_0750.
ADP-ribose <=> D-Ribose 5-phosphate. ADP-ribose + H2O <=> AMP + D-Ribose 5-phosphate (R01054, EC 3.6.1.13, 3.6.1.-). Catalysed by ADP-ribose diphosphatase: Amico_1015.
Butanoylphosphate <=> Butanoyl-CoA. Butanoyl-CoA + Orthophosphate <=> CoA + Butanoylphosphate (R01174, EC 2.3.1.19). Catalysed by phosphate butyryltransferase: Amico_1840, Amico_1841.
Cob(I)alamin <=> Cobamide coenzyme. ATP + Cob(I)alamin <=> Triphosphate + Cobamide coenzyme (R01492, EC 2.5.1.17). Catalysed by cob(I)alamin adenosyltransferase: Amico_0438; cob(I)alamin adenosyltransferase: Amico_1045.
Deoxycytidine <=> dCMP. dCMP + H2O <=> Deoxycytidine + Orthophosphate (R01664, EC 3.1.3.5). Catalysed by 5'/3'-nucleotidase: Amico_1175; 5'-nucleotidase / UDP-sugar diphosphatase: Amico_1571.
Butanoylphosphate <=> Butanoic acid. ATP + Butanoic acid <=> ADP + Butanoylphosphate (R01688, EC 2.7.2.7). Catalysed by butyrate kinase: Amico_1839, Amico_1842.
Butanoic acid <=> Butanoyl-CoA. Butanoyl-CoA + Acetate <=> Butanoic acid + Acetyl-CoA (R01179, EC 2.8.3.8). Catalysed by acetate CoA/acetoacetate CoA-transferase alpha subunit: Amico_1212; acetate CoA/acetoacetate CoA-transferase beta subunit: Amico_1211.
(R)-S-Lactoylglutathione <=> (R)-Lactate. (R)-S-Lactoylglutathione + H2O <=> Glutathione + (R)-Lactate (R01736, EC 3.1.2.6). Catalysed by hydroxyacylglutathione hydrolase: Amico_0599.
Nicotinamide-beta-riboside <=> Nicotinamide. Nicotinamide-beta-riboside + Orthophosphate <=> Nicotinamide + alpha-D-Ribose 1-phosphate (R02294, EC 2.4.2.1). Catalysed by purine-nucleoside phosphorylase: Amico_1013.
Nicotinamide-beta-riboside <=> Nicotinamide D-ribonucleotide. Nicotinamide D-ribonucleotide + H2O <=> Nicotinamide-beta-riboside + Orthophosphate (R02323, EC 3.1.3.5). Catalysed by 5'/3'-nucleotidase: Amico_1175; 5'-nucleotidase / UDP-sugar diphosphatase: Amico_1571.
Nicotinamide D-ribonucleotide <=> NAD+. NAD+ + H2O <=> AMP + Nicotinamide D-ribonucleotide (R00103, EC 3.6.1.22, 3.6.1.9). Catalysed by NAD+ diphosphatase: Amico_1821; nucleoside triphosphate diphosphatase: Amico_0750.
Nicotinamide D-ribonucleotide <=> NAD+. ATP + Nicotinamide D-ribonucleotide <=> Diphosphate + NAD+ (R00137, EC 2.7.7.18). Catalysed by nicotinate-nucleotide adenylyltransferase: Amico_0842.
Deoxycytidine <=> Deoxyuridine. Deoxycytidine + H2O <=> Deoxyuridine + Ammonia (R02485, EC 3.5.4.5). Catalysed by cytidine deaminase: Amico_0756.
Deoxyuridine <=> dUMP. dUMP + H2O <=> Deoxyuridine + Orthophosphate (R02102, EC 3.1.3.5). Catalysed by 5'/3'-nucleotidase: Amico_1175; 5'-nucleotidase / UDP-sugar diphosphatase: Amico_1571.
Deoxyuridine <=> Uracil. Deoxyuridine + Orthophosphate <=> Uracil + 2-Deoxy-D-ribose 1-phosphate (R02484, EC 2.4.2.2, 2.4.2.1). Catalysed by pyrimidine-nucleoside phosphorylase: Amico_1012; purine-nucleoside phosphorylase: Amico_1013.
beta-D-Fructose 6-phosphate <=> alpha-D-Glucose 6-phosphate. alpha-D-Glucose 6-phosphate <=> beta-D-Fructose 6-phosphate (R02740, EC 5.3.1.9). Catalysed by glucose-6-phosphate isomerase: Amico_1366.
2-Deoxy-D-ribose 5-phosphate <=> D-Glyceraldehyde 3-phosphate. 2-Deoxy-D-ribose 5-phosphate <=> D-Glyceraldehyde 3-phosphate + Acetaldehyde (R01066, EC 4.1.2.4). Catalysed by deoxyribose-phosphate aldolase: Amico_1827.
3-Oxoacyl-[acyl-carrier protein] <=> (3R)-3-Hydroxyacyl-[acyl-carrier protein]. (3R)-3-Hydroxyacyl-[acyl-carrier protein] + NADP+ <=> 3-Oxoacyl-[acyl-carrier protein] + NADPH + H+ (R02767, EC 1.1.1.100). Catalysed by 3-oxoacyl-[acyl-carrier protein] reductase: Amico_1063, Amico_1881.
(3R)-3-Hydroxyacyl-[acyl-carrier protein] <=> trans-2,3-Dehydroacyl-[acyl-carrier protein]. (3R)-3-Hydroxyacyl-[acyl-carrier protein] <=> trans-2,3-Dehydroacyl-[acyl-carrier protein] + H2O (R10208, EC 4.2.1.59). Catalysed by 3-hydroxyacyl-[acyl-carrier-protein] dehydratase: Amico_1503.
UDP-N-acetylmuramoyl-L-alanine <=> UDP-N-acetylmuramoyl-L-alanyl-D-glutamate. ATP + UDP-N-acetylmuramoyl-L-alanine + D-Glutamate <=> ADP + Orthophosphate + UDP-N-acetylmuramoyl-L-alanyl-D-glutamate (R02783, EC 6.3.2.9). Catalysed by UDP-N-acetylmuramoylalanine--D-glutamate ligase: Amico_0817.
UDP-N-acetylmuramoyl-L-alanyl-gamma-D-glutamyl-L-lysine <=> UDPMurNAc(oyl-L-Ala-D-gamma-Glu-L-Lys-D-Ala-D-Ala). ATP + UDP-N-acetylmuramoyl-L-alanyl-gamma-D-glutamyl-L-lysine + D-Alanyl-D-alanine <=> ADP + Orthophosphate + UDPMurNAc(oyl-L-Ala-D-gamma-Glu-L-Lys-D-Ala-D-Ala) (R04573, EC 6.3.2.10). Catalysed by UDP-N-acetylmuramoyl-tripeptide--D-alanyl-D-alanine ligase: Amico_0815.
UDPMurNAc(oyl-L-Ala-D-gamma-Glu-L-Lys-D-Ala-D-Ala) <=> MurAc(oyl-L-Ala-D-gamma-Glu-L-Lys-D-Ala-D-Ala)-diphospho-undecaprenol. UDPMurNAc(oyl-L-Ala-D-gamma-Glu-L-Lys-D-Ala-D-Ala) + di-trans,poly-cis-Undecaprenyl phosphate <=> UMP + MurAc(oyl-L-Ala-D-gamma-Glu-L-Lys-D-Ala-D-Ala)-diphospho-undecaprenol (R05629, EC 2.7.8.13). Catalysed by phospho-N-acetylmuramoyl-pentapeptide-transferase: Amico_0816.
MurAc(oyl-L-Ala-D-gamma-Glu-L-Lys-D-Ala-D-Ala)-diphospho-undecaprenol <=> Undecaprenyl-diphospho-N-acetylmuramoyl-(N-acetylglucosamine)-L-alanyl-gamma-D-glutamyl-L-lysyl-D-alanyl-D-alanine. MurAc(oyl-L-Ala-D-gamma-Glu-L-Lys-D-Ala-D-Ala)-diphospho-undecaprenol + UDP-N-acetyl-alpha-D-glucosamine <=> Undecaprenyl-diphospho-N-acetylmuramoyl-(N-acetylglucosamine)-L-alanyl-gamma-D-glutamyl-L-lysyl-D-alanyl-D-alanine + UDP (R05662, EC 2.4.1.227). Catalysed by UDP-N-acetylglucosamine--N-acetylmuramyl-(pentapeptide) pyrophosphoryl-undecaprenol N-acetylglucosamine transferase: Amico_0819.
XTP <=> Xanthosine 5'-phosphate. XTP + H2O <=> Xanthosine 5'-phosphate + Diphosphate (R02720, EC 3.6.1.66). Catalysed by XTP/dITP diphosphohydrolase: Amico_0295.
Pantetheine <=> Pantetheine 4'-phosphate. ATP + Pantetheine <=> ADP + Pantetheine 4'-phosphate (R02971, EC 2.7.1.33). Catalysed by type III pantothenate kinase: Amico_1378.
UDP-N-acetylmuramoyl-L-alanine <=> UDP-N-acetylmuramate. ATP + UDP-N-acetylmuramate + L-Alanine <=> ADP + Orthophosphate + UDP-N-acetylmuramoyl-L-alanine (R03193, EC 6.3.2.8). Catalysed by UDP-N-acetylmuramate--alanine ligase: Amico_0820.
2',3'-Cyclic AMP <=> 3'-AMP. 2',3'-Cyclic AMP + H2O <=> 3'-AMP (R03537, EC 3.1.4.16). Catalysed by 2',3'-cyclic-nucleotide 2'-phosphodiesterase: Amico_1404.
3'-AMP <=> Adenosine. 3'-AMP + H2O <=> Adenosine + Orthophosphate (R01562, EC 3.1.3.6). Catalysed by 5'/3'-nucleotidase: Amico_1175.
2',3'-Cyclic UMP <=> 3'-UMP. 2',3'-Cyclic UMP + H2O <=> 3'-UMP (R03538, EC 3.1.4.16). Catalysed by 2',3'-cyclic-nucleotide 2'-phosphodiesterase: Amico_1404.
3'-UMP <=> Uridine. 3'-UMP + H2O <=> Uridine + Orthophosphate (R01877, EC 3.1.3.6). Catalysed by 5'/3'-nucleotidase: Amico_1175.
Carbamate <=> Carbamoyl phosphate. ATP + Carbamate <=> ADP + Carbamoyl phosphate (R01395, EC 2.7.2.2). Catalysed by carbamate kinase: Amico_0204.
Hydrogen selenide <=> Selenophosphoric acid. ATP + Hydrogen selenide + H2O <=> AMP + Selenophosphoric acid + Orthophosphate (R03595, EC 2.7.9.3). Catalysed by selenide, water dikinase: Amico_1056.
Selenophosphoric acid <=> L-Selenocysteinyl-tRNA(Sec). L-Seryl-tRNA(Sec) + Selenophosphoric acid <=> L-Selenocysteinyl-tRNA(Sec) + Orthophosphate (R08219, EC 2.9.1.1). Catalysed by L-seryl-tRNA(Ser) seleniumtransferase: Amico_1157.
Glutaminyl-tRNA <=> L-Glutamyl-tRNA(Gln). Glutaminyl-tRNA + L-Glutamate + Orthophosphate + ADP <=> L-Glutamyl-tRNA(Gln) + L-Glutamine + ATP + H2O (R03905, EC 6.3.5.7). Catalysed by aspartyl-tRNA(Asn)/glutamyl-tRNA(Gln) amidotransferase subunit A: Amico_1373; aspartyl-tRNA(Asn)/glutamyl-tRNA(Gln) amidotransferase subunit B: Amico_1372; aspartyl-tRNA(Asn)/glutamyl-tRNA(Gln) amidotransferase subunit C: Amico_1374.
L-Glutamyl-tRNA(Gln) <=> L-Glutamate. ATP + L-Glutamate + tRNA(Gln) <=> AMP + Diphosphate + L-Glutamyl-tRNA(Gln) (R03651, EC 6.1.1.24). Catalysed by nondiscriminating glutamyl-tRNA synthetase: Amico_0978, Amico_1261.
2',3'-Cyclic CMP <=> 3'-CMP. 2',3'-Cyclic CMP + H2O <=> 3'-CMP (R03929, EC 3.1.4.16). Catalysed by 2',3'-cyclic-nucleotide 2'-phosphodiesterase: Amico_1404.
3'-CMP <=> Cytidine. 3'-CMP + H2O <=> Cytidine + Orthophosphate (R02370, EC 3.1.3.6). Catalysed by 5'/3'-nucleotidase: Amico_1175.
L-Selenocystathionine <=> Selenohomocysteine. L-Selenocystathionine + H2O <=> Selenohomocysteine + Ammonia + Pyruvate (R04941, EC 4.4.1.13). Catalysed by cysteine-S-conjugate beta-lyase: Amico_0119.
L-Selenomethionine <=> Methaneselenol. L-Selenomethionine + H2O <=> Methaneselenol + Ammonia + 2-Oxobutanoate (R04770, EC 4.4.1.11). Catalysed by methionine-gamma-lyase: Amico_0461.
L-Selenomethionine <=> Selenomethionyl-tRNA(Met). ATP + L-Selenomethionine + tRNA(Met) <=> AMP + Diphosphate + Selenomethionyl-tRNA(Met) (R04773, EC 6.1.1.10). Catalysed by methionyl-tRNA synthetase: Amico_0615.
2',3'-Cyclic GMP <=> Guanosine 3'-phosphate. 2',3'-Cyclic GMP + H2O <=> Guanosine 3'-phosphate (R05135, EC 3.1.4.16). Catalysed by 2',3'-cyclic-nucleotide 2'-phosphodiesterase: Amico_1404.
Guanosine 3'-phosphate <=> Guanosine. Guanosine 3'-phosphate + H2O <=> Guanosine + Orthophosphate (R02148, EC 3.1.3.6). Catalysed by 5'/3'-nucleotidase: Amico_1175.
L-Allothreonine <=> Glycine. L-Allothreonine <=> Glycine + Acetaldehyde (R06171, EC 4.1.2.48). Catalysed by threonine aldolase: Amico_0290.
(R)-Lipoate <=> Lipoyl-AMP. ATP + (R)-Lipoate <=> Diphosphate + Lipoyl-AMP (R07770, EC 6.3.1.20). Catalysed by lipoate---protein ligase: Amico_1574, Amico_1578.
Propan-2-ol <=> Acetone. Acetone + NADPH + H+ <=> Propan-2-ol + NADP+ (R01550, EC 1.1.1.80). Catalysed by isopropanol dehydrogenase (NADP+): Amico_1354.
(S)-2-Aminobutanoate <=> 2-Oxobutanoate. (S)-2-Aminobutanoate + 2-Oxoglutarate <=> 2-Oxobutanoate + L-Glutamate (R10991, EC 2.6.1.42). Catalysed by branched-chain amino acid aminotransferase: Amico_1844.
(R)-Lipoate <=> Enzyme N6-(lipoyl)lysine. ATP + (R)-Lipoate + [Lipoyl-carrier protein]-L-lysine <=> Protein N6-(lipoyl)lysine + AMP + Diphosphate (R11143, EC 6.3.1.20). Catalysed by lipoate---protein ligase: Amico_1574, Amico_1578.
H. pylori KDO2-lipid IVA <=> Stearoyl-KDO2-lipid IVA. Octadecanoyl-[acyl-carrier protein] + H. pylori KDO2-lipid IVA <=> Stearoyl-KDO2-lipid IVA + Acyl-carrier protein (R12193, EC 2.3.1.-). Catalysed by Kdo2-lipid IVA lauroyltransferase/acyltransferase: Amico_0274.
Acyl-[acyl-carrier protein] <=> Acyl phosphate. Acyl-[acyl-carrier protein] + Orthophosphate <=> Acyl phosphate + Acyl-carrier protein (R12240, EC 2.3.1.274). Catalysed by phosphate acyltransferase: Amico_1067.
(R)-Lipoate <=> Lipoylprotein. ATP + (R)-Lipoate + Glycine cleavage system H <=> Lipoylprotein + AMP + Diphosphate (R12433, EC 6.3.1.20). Catalysed by lipoate---protein ligase: Amico_1574, Amico_1578.
Dihydrolipoate <=> Dihydrolipoyl-AMP. ATP + Dihydrolipoate <=> Dihydrolipoyl-AMP + Diphosphate (R12434). Catalysed by lipoate---protein ligase: Amico_1574, Amico_1578.
Acyl-[acyl-carrier protein] + Malonyl-[acyl-carrier protein] <=> 3-Oxoacyl-[acyl-carrier protein] + CO2 + Acyl-carrier protein (R02768, EC 2.3.1.179). Catalysed by 3-oxoacyl-[acyl-carrier-protein] synthase II: Amico_1061.

Other genes on the map
Amico_0801: hypothetical protein [K02107]
Amico_0807: H(+)-transporting two-sector ATPase [K02117; EC 7.1.2.2, 7.2.2.1]
Amico_0986: H(+)-transporting two-sector ATPase [K02117; EC 7.1.2.2, 7.2.2.1]
Amico_0808: H(+)-transporting two-sector ATPase [K02118]
Amico_0985: H(+)-transporting two-sector ATPase [K02118]
Amico_0805: H+transporting two-sector ATPase C (AC39) subunit [K02119]
Amico_0988: H+-ATPase subunit C-like protein [K02119]
Amico_0809: V-type ATPase, D subunit [K02120]
Amico_0984: H+transporting two-sector ATPase D subunit [K02120]
Amico_0804: H+transporting two-sector ATPase E subunit [K02121]
Amico_0806: Vacuolar H+transporting two-sector ATPase F subunit [K02122]
Amico_0802: V-type ATPase 116 kDa subunit [K02123]
Amico_0991: V-type ATPase 116 kDa subunit [K02123]
Amico_0803: H+transporting two-sector ATPase C subunit [K02124]
Amico_0990: H+transporting two-sector ATPase C subunit [K02124]
Amico_1486: glycosyl transferase family 9 [K02843; EC 2.4.99.24]
Amico_1485: O-antigen polymerase [K02847; EC 2.4.99.26]
Amico_0813: Peptidoglycan glycosyltransferase [K03587; EC 3.4.16.4]
Amico_0765: penicillin-binding protein, 1A family [K05366; EC 2.4.99.28, 3.4.16.4]
Amico_0170: penicillin-binding protein 1C [K05367; EC 2.4.99.28]
Amico_0604: penicillin-binding protein 2 [K05515; EC 3.4.16.4]
Amico_1311: peptidase C45 acyl-coenzyme A:6-aminopenicillanic acid acyl-transferase [K19200]

The pathway described above: Metabolic pathways - Aminobacterium colombiense
KEGG pathway aco01100

Modules complete in this genome
Cysteine biosynthesis, serine => cysteine (M00021)
beta-Oxidation, acyl-CoA synthesis (M00086)
CMP-KDO biosynthesis, ribulose-5P => CMP-KDO (M00063)
C1-unit interconversion, prokaryotes (M00140)
Histidine degradation, histidine => N-formiminoglutamate => glutamate (M00045)
Glycolysis, core module involving three-carbon compounds (M00002)
Gluconeogenesis, oxaloacetate => fructose-6P (M00003)
PRPP biosynthesis, ribose-5P => PRPP (M00005)
Glycolysis (Embden-Meyerhof pathway), glucose => pyruvate (M00001)
Proline biosynthesis, glutamate => proline (M00015)
Threonine biosynthesis, aspartate => homoserine => threonine (M00018)
Coenzyme A biosynthesis, pantothenate => CoA (M00120)
UDP-Glc biosynthesis, Glc => UDP-Glc (M00549)
Glycine cleavage system (M00621)
V/A-type ATPase, prokaryotes (M00159)
Leucine biosynthesis, 2-oxoisovalerate => 2-oxoisocaproate (M00432)
Fatty acid biosynthesis, elongation (M00083)
Pyruvate oxidation, pyruvate => acetyl-CoA (M00307)
Phosphatidylethanolamine (PE) biosynthesis, PA => PS => PE (M00093)
Arginine biosynthesis, ornithine => arginine (M00844)
UDP-GlcNAc biosynthesis, prokaryotes, Fru-6P => UDP-GlcNAc (M00909)
Thiamine salvage pathway, HMP/HET => TMP (M00899)
UDP-MurNAc biosynthesis, Fru-6P => UDP-MurNAc (M00995)

Related pathways
Glycolysis / Gluconeogenesis; Citrate cycle (TCA cycle); Pentose phosphate pathway; Pentose and glucuronate interconversions; Fructose and mannose metabolism; Galactose metabolism; Fatty acid biosynthesis; Fatty acid degradation; Oxidative phosphorylation; Arginine biosynthesis; Purine metabolism; Pyrimidine metabolism; Alanine, aspartate and glutamate metabolism; Glycine, serine and threonine metabolism; Monobactam biosynthesis; Cysteine and methionine metabolism; Valine, leucine and isoleucine degradation; Valine, leucine and isoleucine biosynthesis; Lysine biosynthesis; Lysine degradation; Arginine and proline metabolism; Carbapenem biosynthesis; Histidine metabolism; Tyrosine metabolism; Phenylalanine metabolism; Benzoate degradation; Tryptophan metabolism; Phenylalanine, tyrosine and tryptophan biosynthesis; Novobiocin biosynthesis; beta-Alanine metabolism; Taurine and hypotaurine metabolism; Selenocompound metabolism; Cyanoamino acid metabolism; D-Amino acid metabolism; Glutathione metabolism; Starch and sucrose metabolism; Amino sugar and nucleotide sugar metabolism; Streptomycin biosynthesis; Polyketide sugar unit biosynthesis; Acarbose and validamycin biosynthesis; Lipopolysaccharide biosynthesis; O-Antigen nucleotide sugar biosynthesis; O-Antigen repeat unit biosynthesis; Exopolysaccharide biosynthesis; Peptidoglycan biosynthesis; Teichoic acid biosynthesis; Glycerolipid metabolism; Inositol phosphate metabolism; Glycerophospholipid metabolism; Pyruvate metabolism; Dioxin degradation; Xylene degradation; Aminobenzoate degradation; Glyoxylate and dicarboxylate metabolism; Propanoate metabolism; Butanoate metabolism; C5-Branched dibasic acid metabolism; One carbon pool by folate; Methane metabolism; Carbon fixation by Calvin cycle; Other carbon fixation pathways; Thiamine metabolism; Riboflavin metabolism; Nicotinate and nicotinamide metabolism; Pantothenate and CoA biosynthesis; Biotin metabolism; Lipoic acid metabolism; Folate biosynthesis; Porphyrin metabolism; Terpenoid backbone biosynthesis; Nitrogen metabolism; Sulfur metabolism
